Cardiolipin Biosynthesis CL(10:0/i-18:0/a-21:0/i-22:0) (SMP0182138, PW183830)

Organism: Homo sapiens
Category: Metabolite Pathway / Metabolic

Description:
Cardiolipin (CL) is an important component of the inner mitochondrial membrane where it constitutes about 20% of the total lipid composition. It is essential for the optimal function of numerous enzymes that are involved in mitochondrial energy metabolism (Wikipedia). Cardiolipin biosynthesis occurs mainly in the mitochondria, but there also exists an alternative synthesis route for CDP-diacylglycerol that takes place in the endoplasmic reticulum. This second route may supplement this pathway. All membrane-localized enzymes are coloured dark green in the image. First, dihydroxyacetone phosphate (or glycerone phosphate) from glycolysis is used by the cytosolic enzyme glycerol-3-phosphate dehydrogenase [NAD(+)] to synthesize sn-glycerol 3-phosphate. Second, the mitochondrial outer membrane enzyme glycerol-3-phosphate acyltransferase esterifies an acyl-group to the sn-1 position of sn-glycerol 3-phosphate to form 1-acyl-sn-glycerol 3-phosphate (lysophosphatidic acid or LPA). Third, the enzyme 1-acyl-sn-glycerol-3-phosphate acyltransferase converts LPA into phosphatidic acid (PA or 1,2-diacyl-sn-glycerol 3-phosphate) by esterifying an acyl-group to the sn-2 position of the glycerol backbone. PA is then transferred to the inner mitochondrial membrane to continue cardiolipin synthesis. Fourth, magnesium-dependent phosphatidate cytidylyltransferase catalyzes the conversion of PA into CDP-diacylglycerol. Fifth, CDP-diacylglycerol--glycerol-3-phosphate 3-phosphatidyltransferase synthesizes phosphatidylglycerophosphate (PGP). Sixth, phosphatidylglycerophosphatase and protein-tyrosine phosphatase dephosphorylates PGP to form phosphatidylglycerol (PG). Last, cardiolipin synthase catalyzes the synthesis of cardiolipin by transferring a phosphatidyl group from a second CDP-diacylglycerol to PG. It requires a divalent metal cation cofactor.

Reactions among these elements:
1. Dihydroxyacetone phosphate + NADH => Glycerol 3-phosphate + NAD; catalyst: Glycerol-3-phosphate dehydrogenase [NAD(+)], cytoplasmic (GPD1)
2. Decanoyl-CoA + Glycerol 3-phosphate => Coenzyme A + LysoPA(10:0/0:0); catalyst: Glycerol-3-phosphate acyltransferase (GPAM), glycerol-3-phosphate acyltransferase
3. LysoPA(10:0/0:0) + Isooctadecanoyl-CoA => Coenzyme A + PA(10:0/i-18:0); catalyst: 1-Acyl-sn-glycerol-3-phosphate acyltransferase epsilon

Proteins:
Glycerol-3-phosphate dehydrogenase [NAD(+)], cytoplasmic (GPD1, P21695); 1-Acyl-sn-glycerol-3-phosphate acyltransferase epsilon (AGPAT5, Q9NUQ2); Phosphatidate cytidylyltransferase 2 (CDS2, O95674); CDP-diacylglycerol--glycerol-3-phosphate 3-phosphatidyltransferase, mitochondrial (PGS1, Q32NB8); Phosphatidylglycerophosphatase and protein-tyrosine phosphatase 1 (PTPMT1, Q8WUK0); Cardiolipin synthase (CRLS1, Q9UJA2); Glycerol-3-phosphate acyltransferase

Genes in the diagram:
GPAM

Metabolites:
CDP-DG(a-21:0/i-22:0); Coenzyme A; Cytidine monophosphate; Cytidine triphosphate; Decanoyl-CoA; Dihydroxyacetone phosphate; Glycerol 3-phosphate; Hydrogen Ion; Isooctadecanoyl-CoA; LysoPA(10:0/0:0); NAD; NADH; PA(10:0/i-18:0); PG(16:0/16:0); Phosphate; Pyrophosphate; Water

References:
PMID 16678169, PMID 21173190, PMID 22409430, PMID 18238778, PMID 16460752, PMID 24549054, PMID 7772607, PMID 14702039, PMID 17974005